2-Oxocarboxylic acid metabolism - Mus pahari (shrew mouse)
KEGG pathway mpah01210
Organism: Mus pahari (shrew mouse) (Eukaryotes > Animals > Mammals > Rodents)
Genes are placed on KEGG's reference pathway by orthology. The organism may not use every step.
Class: Pathway map

2-Oxocarboxylic acids, also called 2-oxo acids and alpha-keto acids, are the most elementary set of metabolites that includes pyruvate (2-oxopropanoate), 2-oxobutanoate, oxaloacetate (2-oxosuccinate) and 2-oxoglutarate. This diagram illustrates the architecture of chain extension and modification reaction modules for 2-oxocarboxylic acids. The chain extension module RM001 is a tricarboxylic pathway where acetyl-CoA derived carbon is used to extend the chain length by one. The chain modification modules RM002 (including RM032) and RM033, together with a reductive amination step (RC00006 or RC00036), generate basic and branched-chain amino acids, respectively. The modification module RM030 is used in the biosynthesis of glucosinolates, a class of plant secondary metabolites, for conversion to oxime followed by addition of thio-glucose moiety. Furthermore, the chain extension from 2-oxoadipate to 2-oxosuberate is followed by coenzyme B biosynthesis in methonogenic archaea.

Citrate cycle, first carbon oxidation, oxaloacetate => 2-oxoglutarate (module M00010, complete in this genome):
1) Oxaloacetate + Acetyl-CoA => Citrate. Citrate + CoA <=> Acetyl-CoA + H2O + Oxaloacetate (R00351, EC 2.3.3.1). Catalysed by citrate synthase: Cs (110326095), 110326858.
2) Citrate => Isocitrate. Citrate <=> cis-Aconitate + H2O (R01325, EC 4.2.1.3). Catalysed by aconitate hydratase: Aco2 (110334613), Aco1 (110338616). Then: Isocitrate <=> cis-Aconitate + H2O (R01900, EC 4.2.1.3). Catalysed by aconitate hydratase: Aco2, Aco1. Alternatively: Citrate <=> Isocitrate (R01324, EC 4.2.1.3). Catalysed by aconitate hydratase: Aco2, Aco1.
3) Isocitrate => 2-Oxoglutarate. Isocitrate + NADP+ <=> Oxalosuccinate + NADPH + H+ (R01899, EC 1.1.1.42). Catalysed by isocitrate dehydrogenase: Idh2 (110316662), Idh1 (110322685). Then: Oxalosuccinate <=> 2-Oxoglutarate + CO2 (R00268, EC 1.1.1.42). Catalysed by isocitrate dehydrogenase: Idh2, Idh1. Alternatively: Isocitrate + NADP+ <=> 2-Oxoglutarate + CO2 + NADPH + H+ (R00267, EC 1.1.1.42). Catalysed by isocitrate dehydrogenase: Idh2, Idh1. Alternatively: Isocitrate + NAD+ <=> 2-Oxoglutarate + CO2 + NADH + H+ (R00709, EC 1.1.1.41). Catalysed by isocitrate dehydrogenase (NAD+): Idh3g (110314189), 110315477, Idh3b (110317476), Idh3a (110327242).

Further reactions:
3-Methyl-2-oxobutanoic acid <=> L-Valine. L-Valine + 2-Oxoglutarate <=> 3-Methyl-2-oxobutanoic acid + L-Glutamate (R01214, EC 2.6.1.42). Catalysed by branched-chain amino acid aminotransferase: Bcat1 (110316419), Bcat2 (110321294).
(S)-3-Methyl-2-oxopentanoic acid <=> L-Isoleucine. L-Isoleucine + 2-Oxoglutarate <=> (S)-3-Methyl-2-oxopentanoic acid + L-Glutamate (R02199, EC 2.6.1.42). Catalysed by branched-chain amino acid aminotransferase: Bcat1, Bcat2.
L-Glutamate => N-Acetyl-L-glutamate. Acetyl-CoA + L-Glutamate <=> CoA + N-Acetyl-L-glutamate (R00259, EC 2.3.1.1). Catalysed by N-acetylglutamate synthase: Nags (110332410).
N-Acetylornithine => L-Ornithine. N-Acetylornithine + H2O <=> Acetate + L-Ornithine (R00669, EC 3.5.1.14). Catalysed by aminoacylase: 110327471.
2-Oxoglutarate <=> L-Glutamate. L-Alanine + 2-Oxoglutarate <=> Pyruvate + L-Glutamate (R00258, EC 2.6.1.2). Catalysed by alanine transaminase: Gpt (110334950), Gpt2 (110337340).
Links 2-Oxoglutarate + L-Phenylalanine and L-Glutamate + Phenylpyruvate. L-Phenylalanine + 2-Oxoglutarate <=> Phenylpyruvate + L-Glutamate (R00694, EC 2.6.1.1). Catalysed by aspartate aminotransferase, cytoplasmic: Got1 (110321548), Got1l1 (110337126); aspartate aminotransferase, mitochondrial: Got2 (110337421).
Links 2-Oxoglutarate + L-Tyrosine and L-Glutamate + 3-(4-Hydroxyphenyl)pyruvate. L-Tyrosine + 2-Oxoglutarate <=> 3-(4-Hydroxyphenyl)pyruvate + L-Glutamate (R00734, EC 2.6.1.1). Catalysed by aspartate aminotransferase, cytoplasmic: Got1, Got1l1; aspartate aminotransferase, mitochondrial: Got2.
2-Oxoglutarate => Succinyl-CoA. 2-Oxoglutarate + CoA + NAD+ <=> Succinyl-CoA + CO2 + NADH + H+ (R08549, EC 1.2.1.105). Catalysed by 2-oxoglutarate dehydrogenase E1 component: Ogdhl (110326028), Ogdh (110330823); dihydrolipoyl dehydrogenase: Dld (110324154); 2-oxoglutarate dehydrogenase E2 component (dihydrolipoamide succinyltransferase): Dlst (110324922).
2-Oxoadipate => Glutaryl-CoA. 2-Oxoadipate + CoA + NAD+ <=> Glutaryl-CoA + CO2 + NADH + H+ (R01933, EC 1.2.1.-). Catalysed by dihydrolipoyl dehydrogenase: Dld; 2-oxoglutarate dehydrogenase E2 component (dihydrolipoamide succinyltransferase): Dlst; 2-oxoadipate dehydrogenase E1 component: Dhtkd1 (110333984).
2-Oxoadipate <=> L-2-Aminoadipate. L-2-Aminoadipate + 2-Oxoglutarate <=> 2-Oxoadipate + L-Glutamate (R01939, EC 2.6.1.39). Catalysed by kynurenine/2-aminoadipate aminotransferase: Aadat (110336979).
Pyruvate => Acetyl-CoA. Pyruvate + CoA + NAD+ <=> Acetyl-CoA + CO2 + NADH + H+ (R00209, EC 1.2.1.104). Catalysed by pyruvate dehydrogenase E1 component subunit alpha: Pdha1 (110314162), Pdha2 (110320742), 110336778; pyruvate dehydrogenase E1 component subunit beta: Pdhb (110325242); dihydrolipoyl dehydrogenase: Dld; pyruvate dehydrogenase E2 component (dihydrolipoyllysine-residue acetyltransferase): Dlat (110327523).
3-Methyl-2-oxobutanoic acid => 2-Methylpropanoyl-CoA. 3-Methyl-2-oxobutanoic acid + CoA + NAD+ <=> 2-Methylpropanoyl-CoA + CO2 + NADH + H+ (R01210, EC 1.2.1.25). Catalysed by 2-oxoisovalerate dehydrogenase E1 component subunit alpha: Bckdha (110336437); 2-oxoisovalerate dehydrogenase E1 component subunit beta: Bckdhb (110327310); dihydrolipoyl dehydrogenase: Dld; 2-oxoisovalerate dehydrogenase E2 component (dihydrolipoyl transacylase): Dbt (110320152).
2-Oxobutanoate <=> (S)-2-Aminobutanoate. (S)-2-Aminobutanoate + 2-Oxoglutarate <=> 2-Oxobutanoate + L-Glutamate (R10991, EC 2.6.1.42). Catalysed by branched-chain amino acid aminotransferase: Bcat1, Bcat2.
2-Oxobutanoate <=> (S)-2-Aminobutanoate. L-Alanine + 2-Oxobutanoate <=> Pyruvate + (S)-2-Aminobutanoate (R10992, EC 2.6.1.44). Catalysed by alanine-glyoxylate transaminase / (R)-3-amino-2-methylpropionate-pyruvate transaminase: Agxt2 (110328982).
(S)-3-Methyl-2-oxopentanoic acid => (S)-2-Methylbutanoyl-CoA. (S)-3-Methyl-2-oxopentanoic acid + CoA + NAD+ <=> (S)-2-Methylbutanoyl-CoA + CO2 + NADH + H+ (R03171, EC 1.2.1.25). Catalysed by 2-oxoisovalerate dehydrogenase E1 component subunit alpha: Bckdha; 2-oxoisovalerate dehydrogenase E1 component subunit beta: Bckdhb; dihydrolipoyl dehydrogenase: Dld; 2-oxoisovalerate dehydrogenase E2 component (dihydrolipoyl transacylase): Dbt.
Oxaloacetate <=> L-Aspartate. L-Aspartate + 2-Oxoglutarate <=> Oxaloacetate + L-Glutamate (R00355, EC 2.6.1.1). Catalysed by aspartate aminotransferase, cytoplasmic: Got1, Got1l1; aspartate aminotransferase, mitochondrial: Got2.
4-Methyl-2-oxopentanoate <=> L-Leucine. L-Leucine + 2-Oxoglutarate <=> 4-Methyl-2-oxopentanoate + L-Glutamate (R01090, EC 2.6.1.42). Catalysed by branched-chain amino acid aminotransferase: Bcat1, Bcat2.
4-Methyl-2-oxopentanoate => 3-Methylbutanoyl-CoA. 4-Methyl-2-oxopentanoate + CoA + NAD+ <=> 3-Methylbutanoyl-CoA + CO2 + NADH + H+ (R01651, EC 1.2.1.25). Catalysed by 2-oxoisovalerate dehydrogenase E1 component subunit alpha: Bckdha; 2-oxoisovalerate dehydrogenase E1 component subunit beta: Bckdhb; dihydrolipoyl dehydrogenase: Dld; 2-oxoisovalerate dehydrogenase E2 component (dihydrolipoyl transacylase): Dbt.
L-Alanine <=> Pyruvate. L-Alanine + Glyoxylate <=> Pyruvate + Glycine (R00369, EC 2.6.1.44). Catalysed by alanine-glyoxylate transaminase / (R)-3-amino-2-methylpropionate-pyruvate transaminase: Agxt2; alanine-glyoxylate transaminase / serine-glyoxylate transaminase / serine-pyruvate transaminase: Agxt (110322334).
Links 2-Oxo-5-methylthiopentanoic acid and Homomethionine. 2-Oxo-5-methylthiopentanoic acid + L-Amino acid <=> Homomethionine + 2-Oxo acid (R08622, EC 2.6.1.-). Catalysed by branched-chain amino acid aminotransferase: Bcat1, Bcat2.
Links 2-Oxo-6-methylthiohexanoic acid and Dihomomethionine. 2-Oxo-6-methylthiohexanoic acid + L-Amino acid <=> Dihomomethionine + 2-Oxo acid (R08626, EC 2.6.1.-). Catalysed by branched-chain amino acid aminotransferase: Bcat1, Bcat2.

Modules complete in this genome:
Lysine degradation, lysine => saccharopine => acetoacetyl-CoA (M00032)
Citrate cycle, first carbon oxidation, oxaloacetate => 2-oxoglutarate (M00010)
Citrate cycle, second carbon oxidation, 2-oxoglutarate => oxaloacetate (M00011)
Pyruvate oxidation, pyruvate => acetyl-CoA (M00307)

Related pathways:
Citrate cycle (TCA cycle); Arginine biosynthesis; Alanine, aspartate and glutamate metabolism; Glycine, serine and threonine metabolism; Cysteine and methionine metabolism; Valine, leucine and isoleucine biosynthesis; Lysine degradation; Pyruvate metabolism; Propanoate metabolism
